Organism: Bos taurus
Category: Metabolite Pathway / Metabolic
Propagated by homology from SMP0017997

Description
A triglyceride (TG, triacylglycerol, TAG, or triacylglyceride) is an ester derived from glycerol and three fatty acids. Triglycerides are the main constituents of body fat in humans and other animals, as well as vegetable fat. They are also present in the blood to enable the bidirectional transference of adipose fat and blood glucose from the liver, and are a major component of human skin oils. (Wikipedia) De novo biosynthesis of triglycerides is also known as the phosphatidic acid pathway, and it is mainly associated with the liver and adipose tissue. All membrane-localized enzymes are coloured dark green in the image. First, dihydroxyacetone phosphate (or glycerone phosphate) from glycolysis is used by the cytosolic enzyme glycerol-3-phosphate dehydrogenase [NAD(+)] to synthesize sn-glycerol 3-phosphate. Second, the mitochondrial outer membrane enzyme glycerol-3-phosphate acyltransferase esterifies an acyl-group to the sn-1 position of sn-glycerol 3-phosphate to form 1-acyl-sn-glycerol 3-phosphate (lysophosphatidic acid or LPA). The next three steps are localized to the endoplasmic reticulum membrane. The enzyme 1-acyl-sn-glycerol-3-phosphate acyltransferase converts LPA into phosphatidic acid (1,2-diacyl-sn-glycerol 3-phosphate) by esterifying an acyl-group to the sn-2 position of the glycerol backbone. Next, magnesium-dependent phosphatidate phosphatase catalyzes the conversion of phosphatidic acid into diacylglycerol. Last, the enzyme diacylglycerol O-acyltransferase synthesizes triacylglycerol from diacylglycerol and a fatty acyl-CoA.

Reactions among these elements
1. Dihydroxyacetone phosphate + NADH => Glycerol 3-phosphate + NAD; catalyst: Glycerol-3-phosphate dehydrogenase [NAD(+)], cytoplasmic (GPD1)
2. LysoPA(16:0/0:0) + Arachidonyl-CoA => Coenzyme A + PA(16:0/20:4(5Z,8Z,11Z,14Z)); catalyst: 1-Acyl-sn-glycerol-3-phosphate acyltransferase (AGPAT1)
3. PA(16:0/20:4(5Z,8Z,11Z,14Z)) + Water => DG(16:0/20:4(5Z,8Z,11Z,14Z)/0:0) + Phosphate; catalyst: Phosphatidate phosphatase
4. DG(16:0/20:4(5Z,8Z,11Z,14Z)/0:0) + Stearoyl-CoA => TG(16:0/20:4(5Z,8Z,11Z,14Z)/18:0) + Coenzyme A; catalyst: Diacylglycerol O-acyltransferase

Proteins
Glycerol-3-phosphate dehydrogenase [NAD(+)], cytoplasmic (GPD1, Q5EA88)

Metabolites
Arachidonyl-CoA; Coenzyme A; DG(16:0/20:4(5Z,8Z,11Z,14Z)/0:0); Dihydroxyacetone phosphate; Glycerol 3-phosphate; Hydrogen Ion; LysoPA(16:0/0:0); NAD; NADH; PA(16:0/20:4(5Z,8Z,11Z,14Z)); Phosphate; Stearoyl-CoA; TG(16:0/20:4(5Z,8Z,11Z,14Z)/18:0); Water

References
PMID 16305752, PMID 16276094, PMID 11860120, PMID 19393038, PMID 11827942, PMID 12077321

Pathway: De Novo Triacylglycerol Biosynthesis TG(16:0/20:4(5Z,8Z,11Z,14Z)/18:0) (SMP0152003, PW153672)